Generated by homology with MetaCyc database (JunGeng/Microbiota-D3): pyrimidine deoxyribonucleotides biosynthesis from CTP
Organism: Anaerostipes caccae L1-92
6 reactions and 5 genes.

- dCMP + H+ + H2O → ammonium + dUMP in the system. deoxycytidylate deaminase;dCMP deaminase (EC 3.5.4.12), encoded by WP_006568556.1.
- dUMP + (-)CH2H4folate → DIHYDROFOLATE-GLU-N + dTMP in the system. dTMP synthase;thymidylate synthase;5,10-methylenetetrahydrofolate:dUMP C-methyltransferase (EC 2.1.1.45), encoded by thyA [WP_006565567.1].
- ATP + dTMP → ADP + dTDP in the system. thymidylate kinase;dTMP kinase (EC 2.7.4.12, 2.7.4.13, 2.7.4.9), encoded by WP_006567981.1.
- ATP + dTDP → ADP + dTTP in the system. dTDP kinase (EC 2.7.4.6), encoded by LCQ53_RS05555 [WP_006568506.1].
- CDP + Red-Thioredoxin → dCDP + Ox-Thioredoxin + H2O in the system. CDP reductase (EC 1.17.4.1), encoded by WP_006568397.1.
- ATP + dCDP → ADP + dCTP in the system. dCDP kinase (EC 2.7.4.6), encoded by LCQ53_RS05555 [WP_006568506.1].

Genes: WP_006567981.1, LCQ53_RS05555, WP_006568556.1, WP_006568397.1, thyA